Transport, Outer Membrane in an organism or community that the file does not name
Subsystem of GCF_002221705.2 (pascalaldo/bigg_models_data), a genome-scale metabolic model of an organism or community that the file does not name. It holds 24 reactions.
The model file names no subsystems; reactions are grouped by the subsystem or pathway that their identifiers have in BiGG, VMH, KEGG or MetaCyc, so a group may be only a fragment of its pathway.

Boundary reactions, extracellular space, both ways: (2R,4S)-2-methyl-2,3,3,4-tetrahydroxytetrahydrofuran; L alaninylhistidine; L alaninylleucine; L alaninylthreonine; L alaninyltryptophan; Beta alanylL alanine; Beta alanyl beta alanine; Beta alanylL glycine; Beta alanylL leucine; Beta Alaninamide; L-Carnosine; L glycinylglutamine; L glycinylglutamate; L Glycinylmethionine; Glycylphenylalanine; L glycinylserine; Guanine; L histidinylglycine; L histidinylhistidine; Leucylleucine.
Boundary reactions, periplasm, both ways: Flavin adenine dinucleotide oxidized; FMN C17H19N4O9P; 3 Hydroxy 4Z decenic acid; 3 Hydroxytetradecanoic acid.